P1_G3 (Mvgnu/glyclact): PEP-dependent transporter
Organism: an organism or community that the file does not name
3 reactions and 6 genes.
The model file names no subsystems; reactions are grouped by the subsystem or pathway that their identifiers have in BiGG, VMH, KEGG or MetaCyc, so a group may be only a fragment of its pathway.

- Cellobiose [extracellular space] + 2 H+ [cytosol] + Phosphoenolpyruvate [cytosol] => Cellobiose 6 phosphate C12H21O14P [cytosol] + Pyruvate [cytosol]. CELLBpts_2, encoded by IHANNKHC_00803 or IHANNKHC_03040 or IHANNKHC_03041 or (IHANNKHC_00806 and IHANNKHC_03041).
- Alpha D-glucose [extracellular space] + Phosphoenolpyruvate [cytosol] => Alpha-D-glucose 6 phosphate [cytosol] + Pyruvate [cytosol]. GLCADpts, encoded by IHANNKHC_02891.
- Phosphoenolpyruvate [cytosol] + D-Sorbitol [extracellular space] => Pyruvate [cytosol] + D-Sorbitol 6-phosphate [cytosol]. D-sorbitol transport via PEP:Pyr PTS, encoded by IHANNKHC_00787.